GCA_000018045.1 (dienerlab/2026_strain_course): biotin-carboxyl carrier protein assembly
Organism: an organism or community that the file does not name
6 reactions and 4 genes.

1. Acetyl-CoA carbon-dioxide ligase, EC 2.1.3.15
   Acetyl-CoA + carboxybiotin → Malonyl-CoA + BIOT  (cytosol)
   Genes: CP000822_1_2642 and CP000822_1_388

2. Biotin:CoA ligase (AMP-forming), EC 6.3.4.15
   ATP + BIOT → PPi + Biotinyl-5-AMP  (cytosol)
   Genes: CP000822_1_2510

3. Biotinyl-5'-AMP:apo-[carboxylase] ligase (AMP-forming), EC 6.3.4.15
   Biotinyl-5-AMP + Apo-[carboxylase] → H+ + AMP + Holo-[carboxylase]  (cytosol)
   Genes: CP000822_1_2510

4. biotin-carboxyl-carrier-protein:carbon-dioxide ligase (ADP-forming), EC 6.3.4.14
   ATP + H2CO3 + Holo-[carboxylase] → Phosphate + H+ + ADP + Carboxybiotin-carboxyl-carrier protein  (cytosol)
   Genes: CP000822_1_3875

5. Acetyl-CoA:carbon-dioxide ligase (ADP-forming), EC 2.1.3.15
   Acetyl-CoA + Carboxybiotin-carboxyl-carrier protein → Malonyl-CoA + Holo-[carboxylase]  (cytosol)
   Genes: CP000822_1_2642 and CP000822_1_388

6. Biotin:apo-[acetyl-CoA:carbondioxide ligase (ADP-forming)] ligase (AMP-forming), EC 6.3.4.15
   ATP + BIOT + Apo-[acetyl-CoA carboxylase] → PPi + H+ + AMP + Holo-[acetyl-CoA carboxylase]  (cytosol)
   Genes: CP000822_1_2510